Biosynthesis of ansamycins in Ruegeria pomeroyi (strain ATCC 700808 / DSM 15171 / DSS-3)
Subsystem of Path2Models BMID000000140623, a genome-scale metabolic model of Ruegeria pomeroyi (strain ATCC 700808 / DSM 15171 / DSS-3). It holds 1 reaction and 1 gene.
The model assigns no subsystems; reactions are grouped by the KEGG pathway of their KEGG reaction, so a group may be only a fragment of its pathway. Arrows are two-way because the pipeline did not curate directions.

- sedoheptulose 7-phosphate(2-) + 1-deoxy-1-imino-D-erythrose 4-phosphate <-> 3-amino-3-deoxy-D-fructose 6-phosphate + D-ribose 5-phosphate in the intracellular. sedoheptulose-7-phosphate:D-glyceraldehyde-3-phosphate glycolaldehydetransferase (EC 2.2.1.-, 2.2.1.1), encoded by SPO1865. KEGG R06590.